Path2Models BMID000000140862: D-Alanine metabolism
Organism: Helicobacter pylori (strain B38)
2 reactions and 4 genes.
The model assigns no subsystems; reactions are grouped by the KEGG pathway of their KEGG reaction, so a group may be only a fragment of its pathway. Arrows are two-way because the pipeline did not curate directions.

reaction | equation | compartment | EC | gene rule | PMID
D-alanine:D-alanine ligase (ADP-forming) | H(+) + D-alanyl-D-alanine + ADP + phosphate <-> 2 D-alanine zwitterion + ATP | intracellular | 6.3.2.4 | HELPY_0629 or MetaCyc_GJAG_619_MONOMER | -
alanine racemase | D-alanine zwitterion <-> L-alanine zwitterion | intracellular | 5.1.1.1 | HELPY_0927 or MetaCyc_GJAG_909_MONOMER | -

Genes: HELPY_0629, MetaCyc_GJAG_619_MONOMER, HELPY_0927, MetaCyc_GJAG_909_MONOMER